Cardiolipin Biosynthesis CL(18:0/22:1(13Z)/22:1(13Z)/22:1(13Z)) (SMP0081516, PW082532)

Organism: Arabidopsis thaliana
Category: Metabolic

Steps:
1. NADH + Dihydroxyacetone phosphate + Hydrogen Ion => NAD + Glycerol 3-phosphate; catalysed by Glycerol-3-phosphate dehydrogenase [NAD(+)], chloroplastic (DHAPRD)
2. Stearoyl-CoA + Glycerol 3-phosphate => Coenzyme A + LPA(18:0/0:0); catalysed by glycerol-3-phosphate acyltransferase 1 (GPAT1)
3. LPA(18:0/0:0) + Erucoyl-CoA => Coenzyme A + PA(18:0/22:1(13Z)); catalysed by 1-acyl-sn-glycerol-3-phosphate acyltransferase 3 (LPAT3)
4. Transport: PA(18:0/22:1(13Z)) [Mitochondrial Outer Membrane] => PA(18:0/22:1(13Z)) [Mitochondrial Inner Membrane]
5. Cytidine triphosphate + PA(18:0/22:1(13Z)) => CDP-DG(18:0/22:1(13Z)) + Pyrophosphate; catalysed by Phosphatidate cytidylyltransferase 1 (CDS1); EC 2.7.7.41
6. CDP-DG(18:0/22:1(13Z)) + Glycerol 3-phosphate => Cytidine monophosphate + PGP(18:0/22:1(13Z)); catalysed by CDP-diacylglycerol--glycerol-3-phosphate 3-phosphatidyltransferase 1, chloroplastic (PGP1); EC 2.7.8.5
7. Water + PGP(18:0/22:1(13Z)) => PG(18:0/22:1(13Z)) + Phosphate; catalysed by Putative dual specificity protein phosphatase DSP8 (AT2G35680)
8. CDP-DG(22:1(13Z)/22:1(13Z)) + PG(18:0/22:1(13Z)) => Cytidine monophosphate + CL(18:0/22:1(13Z)/22:1(13Z)/22:1(13Z)); catalysed by Cardiolipin synthase (CMP-forming), mitochondrial (CLS)

Linked pathways:
Glycolysis via Dihydroxyacetone phosphate

Proteins:
Cardiolipin synthase (CMP-forming), mitochondrial (CLS, Q93YW7); Phosphatidate cytidylyltransferase 1 (CDS1, O04928); 1-acyl-sn-glycerol-3-phosphate acyltransferase 3 (LPAT3, Q9SYC8); Putative dual specificity protein phosphatase DSP8 (AT2G35680, Q9ZQP1); glycerol-3-phosphate acyltransferase 1 (GPAT1, Q9SHJ5); CDP-diacylglycerol--glycerol-3-phosphate 3-phosphatidyltransferase 1, chloroplastic (PGP1, O80952); Glycerol-3-phosphate dehydrogenase [NAD(+)] 1, chloroplastic (DHAPRD, Q9SCX9)

Metabolites:
CDP-DG(18:0/22:1(13Z)); CDP-DG(22:1(13Z)/22:1(13Z)); CL(18:0/22:1(13Z)/22:1(13Z)/22:1(13Z)); Coenzyme A; Cytidine monophosphate; Cytidine triphosphate; Dihydroxyacetone phosphate; Erucoyl-CoA; Glycerol 3-phosphate; Hydrogen Ion; LPA(18:0/0:0); NAD; NADH; PA(18:0/22:1(13Z)); PG(18:0/22:1(13Z)); PGP(18:0/22:1(13Z)); Phosphate; Pyrophosphate; Stearoyl-CoA; Water

Summary:
Cardiolipin (CL) is an important component of the inner mitochondrial membrane, and it is essential for the optimal function of numerous enzymes that are involved in mitochondrial energy metabolism (Wikipedia). Cardiolipin biosynthesis occurs mainly in the mitochondria. All membrane-localized enzymes are coloured dark green in the image. First, dihydroxyacetone phosphate (or glycerone phosphate) from glycolysis is used by the chloroplastic enzyme glycerol-3-phosphate dehydrogenase [NAD(+)] to synthesize sn-glycerol 3-phosphate. Second, the mitochondrial enzyme glycerol-3-phosphate acyltransferase esterifies an acyl-group to the sn-1 position of sn-glycerol 3-phosphate to form 1-acyl-sn-glycerol 3-phosphate (lysophosphatidic acid or LPA). Third, the enzyme 1-acyl-sn-glycerol-3-phosphate acyltransferase converts LPA into phosphatidic acid (PA or 1,2-diacyl-sn-glycerol 3-phosphate) by esterifying an acyl-group to the sn-2 position of the glycerol backbone. PA is then transferred to the inner mitochondrial membrane to continue cardiolipin synthesis. Fourth, magnesium-dependent phosphatidate cytidylyltransferase catalyzes the conversion of PA into CDP-diacylglycerol. Fifth, CDP-diacylglycerol--glycerol-3-phosphate 3-phosphatidyltransferase synthesizes phosphatidylglycerophosphate (PGP). Sixth, phosphatidylglycerophosphatase and protein-tyrosine phosphatase dephosphorylates PGP to form phosphatidylglycerol (PG). Last, cardiolipin synthase catalyzes the synthesis of cardiolipin by transferring a phosphatidyl group from a second CDP-diacylglycerol to PG. It requires a divalent metal cation cofactor.